A KEGG organism pathway
Organism: Neorhizobium sp. NCHU2750 (Prokaryotes > Bacteria > Alphaproteobacteria > Neorhizobium)
Derived from the reference map by orthology, which does not show that the pathway is active here.

## Reaction sequence 1
1) L-Serine => O-Acetyl-L-serine. L-Serine + Acetyl-CoA <=> O-Acetyl-L-serine + CoA (R00586, EC 2.3.1.30). Catalysed by serine O-acetyltransferase: cysE (NCHU2750_20300).
2) O-Acetyl-L-serine + Hydrogen sulfide => L-Cysteine. O-Acetyl-L-serine + Hydrogen sulfide <=> L-Cysteine + Acetate (R00897, EC 2.5.1.47). Catalysed by cysteine synthase: cysK (NCHU2750_40920), cysK (NCHU2750_14530).

## Reaction sequence 2 (genes listed for only part of it)
1) Sulfate <=> Adenylyl sulfate. ATP + Sulfate <=> Diphosphate + Adenylyl sulfate (R00529, EC 2.7.7.4). Catalysed by sulfate adenylyltransferase subunit 1: cysN (NCHU2750_06510); sulfate adenylyltransferase subunit 2: cysD (NCHU2750_06520).
2) Adenylyl sulfate => 3'-Phosphoadenylyl sulfate. Reaction R00509. No gene is listed for this step.
3) 3'-Phosphoadenylyl sulfate => Sulfite. Thioredoxin + 3'-Phosphoadenylyl sulfate <=> Thioredoxin disulfide + Sulfite + Adenosine 3',5'-bisphosphate (R02021, EC 1.8.4.8). Catalysed by phosphoadenosine phosphosulfate reductase: cysH (NCHU2750_06530).
4) Sulfite <=> Hydrogen sulfide. Hydrogen sulfide + 3 NADP+ + 3 H2O <=> Sulfite + 3 NADPH + 3 H+ (R00858, EC 1.8.1.2). Catalysed by sulfite reductase (NADPH) flavoprotein alpha-component: cysJ (NCHU2750_50280); sulfite reductase (NADPH) hemoprotein beta-component: cysI (NCHU2750_19750).

## Further reactions
3-(Methylthio)propanoyl-CoA => 3-(Methylthio)acryloyl-CoA. 3-(Methylthio)propanoyl-CoA + Acceptor <=> 3-(Methylthio)acryloyl-CoA + Reduced acceptor (R11130, EC 1.3.99.41). Catalysed by 3-(methylsulfanyl)propanoyl-CoA dehydrogenase: NCHU2750_04690, NCHU2750_01400.
3'-Phosphoadenylyl sulfate => Adenylyl sulfate. 3'-Phosphoadenylyl sulfate + H2O <=> Adenylyl sulfate + Orthophosphate (R00508, EC 3.1.3.7). Catalysed by 3'(2'), 5'-bisphosphate nucleotidase: cysQ (NCHU2750_13530).
O-Succinyl-L-homoserine + Hydrogen sulfide => Succinate + L-Homocysteine. O-Succinyl-L-homoserine + Hydrogen sulfide <=> L-Homocysteine + Succinate (R01288, EC 2.5.1.48, 2.5.1.-). Catalysed by cystathionine gamma-synthase: metB (NCHU2750_49230), metB (NCHU2750_43550); O-succinylhomoserine sulfhydrylase: metZ (NCHU2750_01070).
Thiosulfate => Sulfite. Thiosulfate + Cyanide ion <=> Sulfite + Thiocyanate (R01931, EC 2.8.1.1). Catalysed by thiosulfate/3-mercaptopyruvate sulfurtransferase: sseA (NCHU2750_49690), sseA (NCHU2750_14510).
L-Homoserine => O-Succinyl-L-homoserine. Succinyl-CoA + L-Homoserine <=> CoA + O-Succinyl-L-homoserine (R01777, EC 2.3.1.46). Catalysed by homoserine O-succinyltransferase/O-acetyltransferase: metA (NCHU2750_35190).
Alkanesulfonate => Sulfite. Alkanesulfonate + Reduced FMN + Oxygen <=> Aldehyde + FMN + Sulfite + H2O (R07210, EC 1.14.14.5). Catalysed by FMN reductase: ssuE (NCHU2750_18420), ssuE (NCHU2750_49780); alkanesulfonate monooxygenase: ssuD (NCHU2750_16900), ssuD (NCHU2750_49760).
Methanesulfonic acid => Sulfite. Methanesulfonic acid + Reduced FMN + Oxygen <=> FMN + Sulfite + H2O + Formaldehyde (R10206, EC 1.14.14.34, 1.14.14.5). Catalysed by FMN reductase: ssuE; alkanesulfonate monooxygenase: ssuD.

## Other genes on the map
cysP (NCHU2750_30080): sulfate ABC transporter substrate-binding protein [K02048]
cysP (NCHU2750_06580): sulfate ABC transporter substrate-binding protein [K23163]
cysU (NCHU2750_06590): sulfate ABC transporter permease [K02046]
cysU (NCHU2750_30070): sulfate ABC transporter permease [K02046]
cysW (NCHU2750_06610): sulfate ABC transporter permease [K02047]
cysW (NCHU2750_30060): sulfate ABC transporter permease [K02047]
cysA (NCHU2750_06620): sulfate ABC transporter ATP-binding protein [K02045; EC 7.3.2.3]
cysA (NCHU2750_30050): sulfate ABC transporter ATP-binding protein [K02045; EC 7.3.2.3]
NCHU2750_53670: nitrate/sulfonate/bicarbonate ABC transporter substrate-binding protein [K15553]
ssuA (NCHU2750_55950): sulfonate ABC transporter substrate-binding protein [K15553]
ssuA (NCHU2750_56240): sulfonate ABC transporter substrate-binding protein [K15553]
ssuA (NCHU2750_16890): sulfonate ABC transporter substrate-binding protein [K15553]
ssuC (NCHU2750_16910): sulfonate ABC transporter permease [K15554]
ssuC (NCHU2750_55930): sulfonate ABC transporter permease [K15554]
ssuC (NCHU2750_56250): sulfonate ABC transporter permease [K15554]
NCHU2750_53650: nitrate/sulfonate/bicarbonate ABC transporter permease [K15554]
ssuB (NCHU2750_16920): sulfonate ABC transporter ATP-binding protein [K15555; EC 7.6.2.14]
ssuB (NCHU2750_55940): sulfonate ABC transporter ATP-binding protein [K15555; EC 7.6.2.14]
ssuB (NCHU2750_56260): sulfonate ABC transporter ATP-binding protein [K15555; EC 7.6.2.14]
NCHU2750_53660: nitrate/sulfonate/bicarbonate ABC transporter ATP-binding protein [K15555; EC 7.6.2.14]

The pathway described above: Sulfur metabolism - Neorhizobium sp. NCHU2750
KEGG pathway nen00920
Class: Metabolism > Energy metabolism

Sulfur is an essential element for life and the metabolism of organic sulfur compounds plays an important role in the global sulfur cycle. Sulfur occurs in various oxidation states ranging from +6 in sulfate to -2 in sulfide (H2S). Sulfate reduction can occur in both an energy consuming assimilatory pathway and an energy producing dissimilatory pathway. The assimilatory pathway, which is found in a wide range of organisms, produces reduced sulfur compounds for the biosynthesis of S-containing amino acids and does not lead to direct excretion of sulfide. In the dissimilatory pathway, which is restricted to obligatory anaerobic bacterial and archaeal lineages, sulfate (or sulfur) is the terminal electron acceptor of the respiratory chain producing large quantities of inorganic sulfide. Both pathways start from the activation of sulfate by reaction with ATP to form adenylyl sulfate (APS). In the assimilatory pathway APS is converted to 3'-phosphoadenylyl sulfate (PAPS) and then reduced to sulfite, and sulfite is further reduced to sulfide by the assimilatory sulfite reductase. In the dissimilatory pathway APS is directly reduced to sulfite, and sulfite is further reduced to sulfide by the dissimilatory sulfite reductase. The capacity for oxidation of sulfur is quite widespread among bacteria and archaea, comprising phototrophs and chemolithoautotrophs. The SOX (sulfur-oxidation) system is a well-known sulfur oxidation pathway and is found in both photosynthetic and non-photosynthetic sulfur-oxidizing bacteria. Green sulfur bacteria and purple sulfur bacteria carry out anoxygenic photosynthesis with reduced sulfur compounds such as sulfide and elemental sulfur, as well as thiosulfate (in some species with the SOX system), as the electron donor for photoautotrophic growth. In some chemolithoautotrophic sulfur oxidizers (such as Thiobacillus denitrificans), it has been suggested that dissimilatory sulfur reduction enzymes operate in the reverse direction, forming a sulfur oxidation pathway from sulfite to APS and then to sulfate.

## Modules complete in this genome
Cysteine biosynthesis, serine => cysteine (M00021)
